One subsystem of blankName (saracardoso/Metabolic_Models), a genome-scale metabolic model of Homo sapiens: 106 reactions and 109 genes.

1. MAR03940, EC 1.14.16.1
   O2 + phenylalanine + tetrahydrobiopterin → dihydrobiopterin + H2O + tyrosine  (cytosol)
   Genes: PAH
   Evidence: PMID 3298976, 4074362 Closed in the default model.

2. MAR06728, EC 1.14.16.2
   O2 + tetrahydrobiopterin + tyrosine → dihydrobiopterin + H2O + L-dopa  (cytosol)
   Genes: TH

3. MAR06730, EC 2.1.1.6
   L-dopa + SAM → 3-O-methyldopa + H+ + SAH  (cytosol)
   Genes: COMT or LRRC51 or TOMT
   Evidence: PMID 12075857

4. MAR06731, EC 4.1.1.28
   H+ + L-dopa → CO2 + dopamine  (cytosol)
   Genes: DDC

5. MAR06738
   H2O + salsolinol-1-carboxylate ⇌ dopamine + pyruvate  (cytosol)
   Evidence: PMID 10556560, 10556560, 8891914, 8891914, 8891914, 10556560

6. MAR06741, EC 1.14.17.1
   ascorbate + dopamine + O2 → dehydroascorbic acid + H2O + noradrenaline  (cytosol)
   Genes: DBH Closed in the default model.

7. MAR06742
   4,6,7-trihydroxy-1,2,3,4-tetrahydroisoquinoline + H2O ⇌ formaldehyde + noradrenaline  (cytosol)
   Evidence: PMID 8891913

8. MAR06743, EC 2.1.1.28
   noradrenaline + SAM → adrenaline + H+ + SAH  (cytosol)
   Genes: PNMT Closed in the default model.

9. MAR06745, EC 1.4.3.4
   adrenaline + H2O + O2 → 3,4-dihydroxymandelaldehyde + H2O2 + methylamine  (cytosol)
   Genes: MAOB or MAOA

10. MAR06753, EC 1.2.1.5
   3,4-dihydroxymandelaldehyde + H2O + NAD+ → 3,4-dihydroxymandelate + 2 H+ + NADH  (cytosol)
   Genes: ALDH3B1 or ALDH3A1 or ALDH3B2 or ALDH1A3
   Evidence: PMID 10424772, 11958479, 3466164 Closed in the default model.

11. MAR06755, EC 2.1.1.6
   3,4-dihydroxymandelate + SAM ⇌ H+ + SAH + vanillylmandelate  (cytosol)
   Genes: COMT or LRRC51 or TOMT

12. MAR06754, EC 1.2.1.5
   3,4-dihydroxymandelaldehyde + H2O + NADP+ → 3,4-dihydroxymandelate + 2 H+ + NADPH  (cytosol)
   Genes: ALDH3B1 or ALDH3A1 or ALDH3B2 or ALDH1A3
   Evidence: PMID 11790142, 12604221

13. MAR06756, EC 1.1.1.1
   3,4-dihydroxymandelaldehyde + H+ + NADH ⇌ 3,4-dihydroxyphenylethyleneglycol + NAD+  (cytosol)
   Genes: ADHFE1 or ADH6 or ADH1A or ADH7 or ADH1B or ADH5 or ADH4 or ADH1C

14. MAR06746, EC 2.1.1.6
   adrenaline + SAM → H+ + L-metanephrine + SAH  (cytosol)
   Genes: COMT or LRRC51 or TOMT

15. MAR06747, EC 1.4.3.4
   H2O + L-metanephrine + O2 → 3-methoxy-4-hydroxyphenylglycolaldehyde + H2O2 + methylamine  (cytosol)
   Genes: MAOB or MAOA Closed in the default model.

16. MAR06748, EC 1.2.1.5
   3-methoxy-4-hydroxyphenylglycolaldehyde + H2O + NAD+ → 2 H+ + NADH + vanillylmandelate  (cytosol)
   Genes: ALDH3B1 or ALDH3A1 or ALDH3B2 or ALDH1A3
   Evidence: PMID 17379813, 18621017 Closed in the default model.

17. MAR06749, EC 1.2.1.5
   3-methoxy-4-hydroxyphenylglycolaldehyde + H2O + NADP+ → 2 H+ + NADPH + vanillylmandelate  (cytosol)
   Genes: ALDH3B1 or ALDH3A1 or ALDH3B2 or ALDH1A3
   Evidence: PMID 17379813, 18621017 Closed in the default model.

18. MAR06750, EC 2.1.1.6
   noradrenaline + SAM → H+ + normetanephrine + SAH  (cytosol)
   Genes: COMT or LRRC51 or TOMT

19. MAR06751, EC 1.4.3.4
   H2O + normetanephrine + O2 → 3-methoxy-4-hydroxyphenylglycolaldehyde + H+ + H2O2 + NH3  (cytosol)
   Genes: MAOB or MAOA Closed in the default model.

20. MAR06752, EC 1.4.3.4
   H2O + noradrenaline + O2 → 3,4-dihydroxymandelaldehyde + H+ + H2O2 + NH3  (cytosol)
   Genes: MAOB or MAOA

21. MAR06758, EC 1.4.3.4, 1.4.3.6, 1.4.3.21, 1.4.3.22
   dopamine + H2O + O2 → 3,4-dihydroxyphenylacetaldehyde + H+ + H2O2 + NH3  (cytosol)
   Genes: AOC1 or MAOB or AOC3 or AOC2 or MAOA

22. MAR06760, EC 1.2.1.5
   3,4-dihydroxyphenylacetaldehyde + H2O + NAD+ → 3,4-dihydroxyphenylacetate + 2 H+ + NADH  (cytosol)
   Genes: ALDH3B1 or ALDH3A1 or ALDH3B2 or ALDH1A3 Closed in the default model.

23. MAR06762, EC 2.1.1.6
   3,4-dihydroxyphenylacetate + SAM → H+ + homovanillate + SAH  (cytosol)
   Genes: COMT or LRRC51 or TOMT

24. MAR06761, EC 1.2.1.5
   3,4-dihydroxyphenylacetaldehyde + H2O + NADP+ → 3,4-dihydroxyphenylacetate + 2 H+ + NADPH  (cytosol)
   Genes: ALDH3B1 or ALDH3A1 or ALDH3B2 or ALDH1A3 Closed in the default model.

25. MAR06763, EC 2.1.1.6
   dopamine + SAM → 3-methoxytyramine + H+ + SAH  (cytosol)
   Genes: COMT or LRRC51 or TOMT

26. MAR06764, EC 1.4.3.4
   3-methoxytyramine + H2O + O2 → 3-methoxy-4-hydroxyphenylacetaldehyde + H+ + H2O2 + NH3  (cytosol)
   Genes: MAOB or MAOA Closed in the default model.

27. MAR06766, EC 1.2.1.5
   3-methoxy-4-hydroxyphenylacetaldehyde + H2O + NAD+ → 2 H+ + homovanillate + NADH  (cytosol)
   Genes: ALDH3B1 or ALDH3A1 or ALDH3B2 or ALDH1A3
   Evidence: PMID 17379813, 18621017 Closed in the default model.

28. MAR06767, EC 1.2.1.5
   3-methoxy-4-hydroxyphenylacetaldehyde + H2O + NADP+ → 2 H+ + homovanillate + NADPH  (cytosol)
   Genes: ALDH3B1 or ALDH3A1 or ALDH3B2 or ALDH1A3
   Evidence: PMID 1898068 Closed in the default model.

29. MAR06765
   3-methoxytyramine + acetaldehyde → H2O + N-methylsalsolinol  (cytosol)
   Evidence: PMID 8891913, 10556560, 8891913, 8891913, 10556560, 10556560 Closed in the default model.

30. MAR06808, EC 1.11.1.7
   dopamine + H2O2 → dopamine-O-quinone + 2 H2O  (cytosol)
   Genes: PRDX6 or EPX or PXDN or PXDNL or LPO
   Evidence: PMID 9164836

31. MAR06811, EC 2.5.1.18
   5-S-glutathionyl-dopamine ⇌ dopamine-O-quinone + GSH  (cytosol)
   Genes: MGST1 or GSTO2 or GSTP1 or MGST2 or GSTT2 or GSTZ1 or GSTT2B or GSTM1 or GSTM5 or GSTM3 or MGST3 or GSTO1 or HPGDS or GSTM4 or GSTA4 or GSTA3 or GSTA5 or GSTK1 or GSTM2 or GSTA1 or GSTA2
   Evidence: PMID 9164836, 10903891

32. MAR06813, EC 1.11.1.7, 1.11.1.8, 1.11.2.2
   dopamine-O-quinone + H2O2 → dopaminochrome + H+ + 2 H2O  (cytosol)
   Genes: MPO or TPO or PRDX6 or EPX or LPO

33. MAR06817, EC 1.6.5.5
   dopaminochrome + H+ + NADPH ⇌ leukoaminochrome + NADP+  (cytosol)
   Genes: CRYZ
   Evidence: PMID 9164836

34. MAR06883, EC 2.5.1.18
   5-S-glutathionyl-L-dopa ⇌ GSH + L-dopaquinone  (cytosol)
   Genes: MGST1 or GSTO2 or GSTP1 or MGST2 or GSTT2 or GSTZ1 or GSTT2B or GSTM1 or GSTM5 or GSTM3 or MGST3 or GSTO1 or HPGDS or GSTM4 or GSTA4 or GSTA3 or GSTA5 or GSTK1 or GSTM2 or GSTA1 or GSTA2
   Evidence: PMID 10903891, 10903891, 10903891, 10903891

35. MAR06876
   2-carboxy-2,3-dihydro-5,6-dihydroxyindole + L-dopaquinone → L-dopa + L-dopachrome  (cytosol)
   Evidence: PMID 11744399 Closed in the default model.

36. MAR06888, EC 5.3.3.12
   L-dopachrome → 5,6-dihydroxyindole-2-carboxylate  (cytosol)
   Genes: DCT Closed in the default model.

37. MAR06729, EC 1.14.18.1
   2 H+ + O2 + tyrosine → H2O + L-dopa  (cytosol)
   Genes: TYR Closed in the default model.

38. MAR06768, EC 2.6.1.1, 2.6.1.5, 2.6.1.57
   AKG + tyrosine → 4-hydroxyphenylpyruvate + glutamate  (cytosol)
   Genes: GOT1 or GOT2 or TAT
   Evidence: PMID 15865, 3207426, 4396841, 7719646, 7999802

39. MAR06772, EC 1.13.11.27
   4-hydroxyphenylpyruvate + O2 → CO2 + homogentisate  (cytosol)
   Genes: HPD
   Evidence: PMID 2014797, 3037254, 4627454

40. MAR06774, EC 1.13.11.5
   homogentisate + O2 → 4-maleylacetoacetate + H+  (cytosol)
   Genes: HGD
   Evidence: PMID 7705358, 9244427

41. MAR06776, EC 5.2.1.2
   4-maleylacetoacetate → fumarylacetoacetate  (cytosol)
   Genes: GSTZ1

42. MAR06778, EC 3.7.1.2
   fumarylacetoacetate + H2O → acetoacetate + fumarate + H+  (cytosol)
   Genes: FAH
   Evidence: PMID 8364576

43. MAR06782, EC 1.1.1.222, 1.1.1.237
   4-hydroxyphenylpyruvate + H+ + NADH → 4-hydroxyphenyllactate + NAD+  (cytosol)

44. MAR06783
   4-hydroxyphenyllactate → 4-coumarate + H2O  (cytosol)

45. MAR06784, EC 6.2.1.12
   4-coumarate + ATP + CoA → 4-coumaroyl-CoA + AMP + PPi  (cytosol)

46. MAR06785
   4-coumaroyl-CoA + CoA + H2O + NAD+ → 4-hydroxybenzoyl-CoA + acetyl-CoA + H+ + NADH  (cytosol)

47. MAR06786, EC 3.1.2.23
   4-hydroxybenzoyl-CoA + H2O → 4-hydroxybenzoate + CoA + H+  (cytosol)

48. MAR04222, EC 2.6.1.7
   4-hydroxy-2-quinolinecarboxylic acid + glutamate + H2O ⇌ AKG + kynurenine  (cytosol)
   Genes: AADAT or KYAT3 or KYAT1
   Evidence: PMID 10756023, 10756023

49. MAR04244, EC 2.6.1.7
   3-hydroxy-L-kynurenine + AKG → 4-(2-amino-3-hydroxyphenyl)-2,4-dioxobutanoate + glutamate  (cytosol)
   Genes: AADAT or KYAT3 or KYAT1
   Evidence: PMID 1017797 Closed in the default model.

50. MAR04245
   4-(2-amino-3-hydroxyphenyl)-2,4-dioxobutanoate → H2O + xanthurenate  (cytosol)
   Evidence: PMID 18124509, 6027578 Closed in the default model.

51. MAR04246, EC 2.6.1.7
   3-hydroxy-L-kynurenine + AKG ⇌ glutamate + H2O + xanthurenate  (cytosol)
   Genes: AADAT or KYAT3 or KYAT1
   Evidence: PMID 10559215, 8908429

52. MAR06725, EC 2.6.1.1, 2.6.1.5, 2.6.1.57
   AKG + phenylalanine ⇌ glutamate + phenylpyruvate  (cytosol)
   Genes: GOT1 or GOT2 or TAT

53. MAR06726, EC 1.13.11.27
   O2 + phenylpyruvate → 2-hydroxyphenylacetate + CO2  (cytosol)
   Genes: HPD

54. MAR04224, EC 3.7.1.3
   H2O + kynurenine → alanine + anthranilate + H+  (cytosol)
   Genes: KYNU
   Evidence: PMID 12850267, 2243296, 2732805, 377059, 501446, 6027578, 6466295

55. MAR06720
   2 H+ + kynurenine + UDP-glucuronate → 3-hydroxykynurenine-O-beta-D-glucoside + UDP  (cytosol)

56. MAR06721, EC 3.5.4.-
   3-hydroxykynurenine-O-beta-D-glucoside + NADH → 4-(2-amino-3-hydroxyphenyl)-4-oxobutanoic acid-O-glucoside + NAD+ + NH3  (cytosol)
   Evidence: PMID 10409626

57. MAR06770, EC 1.4.3.2
   H2O + O2 + tyrosine → 4-hydroxyphenylpyruvate + H+ + H2O2 + NH3  (cytosol)
   Genes: IL4I1
   Evidence: PMID 15865, 3207426, 4396841, 7719646, 7999802

58. MAR06787, EC 4.1.1.28
   H+ + tyrosine → CO2 + tyramine  (cytosol)
   Genes: DDC

59. MAR06789, EC 1.4.3.4, 1.4.3.21
   H2O + O2 + tyramine → 4-hydroxyphenylacetaldehyde + H+ + H2O2 + NH3  (cytosol)
   Genes: AOC1 or MAOB or AOC3 or AOC2 or MAOA

60. MAR06790, EC 1.2.1.5
   4-hydroxyphenylacetaldehyde + H2O + NAD+ → 4-hydroxyphenylacetate + 2 H+ + NADH  (cytosol)
   Genes: ALDH3B1 or ALDH3A1 or ALDH3B2 or ALDH1A3 Closed in the default model.

61. MAR06791, EC 1.2.1.5
   4-hydroxyphenylacetaldehyde + H2O + NADP+ → 4-hydroxyphenylacetate + 2 H+ + NADPH  (cytosol)
   Genes: ALDH3B1 or ALDH3A1 or ALDH3B2 or ALDH1A3

62. MAR06874, EC 1.14.18.1
   O2 + tyrosine → H2O + L-dopaquinone  (cytosol)
   Genes: TYR Closed in the default model.

63. MAR04214, EC 1.13.11.11, 1.13.11.52
   O2 + tryptophan → L-formylkynurenine  (cytosol)
   Genes: IDO1 or TDO2 or IDO2
   Evidence: PMID 10564724, 446865, 7514170 Closed in the default model.

64. MAR04216, EC 3.5.1.49, 3.5.1.9
   H2O + L-formylkynurenine → formate + H+ + kynurenine  (cytosol)
   Genes: AFMID Closed in the default model.

65. MAR04218, EC 3.7.1.3
   H2O + L-formylkynurenine → alanine + formylanthranilate + H+  (cytosol)
   Genes: KYNU
   Evidence: PMID 11354681, 162555, 17334708, 1772066 Closed in the default model.

66. MAR04219, EC 3.5.1.9
   formylanthranilate + H2O → anthranilate + formate + H+  (cytosol)
   Genes: AFMID
   Evidence: PMID 4140137, 4190298 Closed in the default model.

67. MAR04220, EC 1.14.13.9
   3-hydroxy-L-kynurenine + H2O + NADP+ → H+ + kynurenine + NADPH + O2  (cytosol)
   Genes: KMO Closed in the default model.

68. MAR04225, EC 3.7.1.3
   3-hydroxy-L-kynurenine + H2O → 3-hydroxyanthranilate + alanine  (cytosol)
   Genes: KYNU Closed in the default model.

69. MAR04231, EC 4.1.1.45
   2-amino-3-carboxymuconate semialdehyde + H+ → 2-aminomuconate semialdehyde + CO2  (cytosol)
   Genes: ACMSD
   Evidence: PMID 12140278

70. MAR04232
   2-aminomuconate semialdehyde ⇌ H+ + H2O + picolinic acid  (cytosol)
   Evidence: PMID 9291104

71. MAR04233, EC 1.2.1.32
   2-aminomuconate semialdehyde + H2O + NAD+ → 2-aminomuconate + 2 H+ + NADH  (cytosol) Closed in the default model.

72. MAR04235, EC 1.5.1.-
   2-aminomuconate + H2O + NADPH → 2-oxoadipate + NADP+ + NH3  (cytosol) Closed in the default model.

73. MAR04242, EC 1.3.8.6
   glutaryl-CoA + H+ + ubiquinone → CO2 + crotonyl-CoA + ubiquinol  (mitochondria)
   Genes: GCDH
   Evidence: PMID 3081514

74. MAR04243, EC 1.3.8.6
   FAD + glutaryl-CoA + H+ → CO2 + crotonyl-CoA + FADH2  (mitochondria)
   Genes: GCDH

75. MAR06707, EC 4.1.1.28
   H+ + tryptophan → CO2 + tryptamine  (cytosol)
   Genes: DDC

76. MAR06713, EC 1.4.3.4, 1.4.3.22
   H2O + O2 + tryptamine → H+ + H2O2 + indole-3-acetaldehyde + NH3  (cytosol)
   Genes: AOC1 or MAOB or MAOA

77. MAR06714, EC 1.2.1.3
   H2O + indole-3-acetaldehyde + NAD+ → 2 H+ + indoleacetate + NADH  (cytosol)
   Genes: ALDH3A2 or ALDH2 or ALDH1B1 or ALDH9A1 or ALDH7A1

78. MAR06716, EC 1.13.11.52
   5-hydroxy-L-tryptophan + O2 → 5-hydroxy-N-formylkynurenine  (cytosol)
   Genes: IDO1 or IDO2

79. MAR06717, EC 3.5.1.9
   5-hydroxy-N-formylkynurenine + H2O → 5-hydroxykynurenine + formate + H+  (cytosol)
   Genes: AFMID

80. MAR06718, EC 4.1.1.28
   5-hydroxykynurenine + H+ → 5-hydroxykynurenamine + CO2  (cytosol)
   Genes: DDC

81. MAR06719, EC 1.4.3.4
   5-hydroxykynurenamine + O2 → 4,6-dihydroxyquinoline + H+ + H2O2 + NH3  (cytosol)
   Genes: MAOB or MAOA

82. MAR06734
   H2O + salsolinol → acetaldehyde + dopamine  (cytosol)
   Evidence: PMID 8891913, 10556560, 8891913, 10556560, 8891913, 10556560 Closed in the default model.

83. MAR06736, EC 2.1.1.6
   salsolinol + SAM → H+ + N-methylsalsolinol + SAH  (cytosol)
   Genes: COMT or LRRC51 or TOMT
   Evidence: PMID 10556560, 8891913, 10556560, 8891913, 10556560, 8891913, 10556560, 8891913

84. MAR06740, EC 4.1.1.28
   salsolinol-1-carboxylate → 1,2-dehydrosalsolinol + CO2 + 2 H+  (cytosol)
   Genes: DDC
   Evidence: PMID 10556560, 8891913, 10556560, 8891913, 10556560, 8891913, 10556560, 8891913

85. MAR06807
   6,7-dihydroxy-1,2,3,4-tetrahydroisoquinoline + H2O → dopamine + formaldehyde  (cytosol)
   Evidence: PMID 8891913 Closed in the default model.

86. MAR06849, EC 1.97.1.10
   3,5-diiodo-L-thyronine + NADPH ⇌ 3-monoiodo-L-thyronine + iodide + NADP+  (endoplasmic reticulum)
   Genes: DIO2 or DIO1

87. MAR06841, EC 1.97.1.10
   3,5-diiodo-L-thyronine + iodide + NADP+ ⇌ NADPH + triiodothyronine  (endoplasmic reticulum)
   Genes: DIO2 or DIO1

88. MAR06875
   2-carboxy-2,3-dihydro-5,6-dihydroxyindole + H+ → L-dopaquinone  (cytosol)
   Evidence: PMID 11744399 Closed in the default model.

89. MAR06877
   5-S-cysteinyldopa → cysteine + L-dopaquinone  (cytosol)
   Evidence: PMID 8931873, 8819121, 8819121, 8931873, 8819121, 8931873 Closed in the default model.

90. MAR07628, EC 1.11.1.7
   O2 + phenylalanine → 2-phenylacetamide + CO2 + H2O  (cytosol)
   Genes: PRDX6 or EPX or PXDN or PXDNL or LPO

91. MAR07756, EC 3.5.1.4
   2-phenylacetamide + H2O → H+ + NH3 + phenylacetate  (cytosol)
   Genes: FAAH2

92. MAR08794
   ATP + CoA + phenylacetate → AMP + phenylacetyl-CoA + PPi  (cytosol)

93. MAR08795
   glutamine + phenylacetyl-CoA → CoA + phenylacetylglutamine  (cytosol)

94. MAR08796, EC 2.3.1.13
   glycine + phenylacetyl-CoA → CoA + H+ + phenylacetylglycine  (cytosol)
   Genes: GLYAT Closed in the default model.

95. MAR08539, EC 1.14.16.1
   O2 + phenylalanine + tetrahydrobiopterin → 4alpha-hydroxytetrahydrobiopterin + tyrosine  (cytosol)
   Genes: PAH Closed in the default model.

96. MAR06826, EC 1.97.1.10, 1.97.1.11
   3,3-diiodo-L-thyronine + iodide + NADP+ → NADPH + triiodothyronine  (cytosol)
   Genes: DIO3 or DIO2 or DIO1 Closed in the default model.

97. MAR06854, EC 1.97.1.10
   iodide + NADP+ + triiodothyronine ⇌ NADPH + thyroxine  (cytosol)
   Genes: DIO2 or DIO1

98. MAR06829, EC 2.8.2.-
   3,3-diiodo-L-thyronine + PAPS → 3,3-diiodo-L-thyronine-4-O-sulfate + H+ + PAP  (cytosol)
   Genes: NDST1 or UST or CHST10 or CHST8 or SULT4A1 or CHST5 or HS6ST1 or NDST4 or CHST4 or CHST7 or HS2ST1 or CHST9 or GAL3ST2 or NDST3 or NDST2 or HS6ST2 or SULT1B1 or CHST2 or GAL3ST3 or CHST6 or HS6ST3 or GAL3ST4 or SULT1C4 or SULT1C2
   Evidence: PMID 10199779, 9463486, 8767510, 11397879, 12039030 Closed in the default model.

99. MAR06831, EC 3.1.6.2
   3,3-diiodo-L-thyronine-4-O-sulfate + H2O → 3,3-diiodo-L-thyronine + H+ + sulfate  (cytosol)
   Genes: STS
   Evidence: PMID 8767510, 2765556, 7263841, 11861502, 3988241 Closed in the default model.

100. MAR06834, EC 1.97.1.10
   3,3-diiodo-L-thyronine + iodide + NADP+ → NADPH + reverse triiodthyronine  (cytosol)
   Genes: DIO2 or DIO1 Closed in the default model.

101. MAR06838, EC 2.8.2.-
   PAPS + reverse triiodthyronine → 3,5,3-triiodothyronine-4-sulfate + H+ + PAP  (cytosol)
   Genes: SULT1B1 or SULT1C2
   Evidence: PMID 10199779, 9463486, 8767510, 11397879, 12039030

102. MAR06839, EC 3.1.6.2
   3,5,3-triiodothyronine-4-sulfate + H2O → H+ + reverse triiodthyronine + sulfate  (cytosol)
   Genes: STS
   Evidence: PMID 3988241, 8767510, 2765556, 7263841, 11861502

103. MAR06844, EC 2.8.2.-
   3,5-diiodo-L-thyronine + PAPS → 3,5-diiodo-L-thyronine-4-O-sulfate + H+ + PAP  (cytosol)
   Genes: SULT1B1 or SULT1C2
   Evidence: PMID 10199779, 9463486, 8767510, 11397879, 12039030

104. MAR06845, EC 3.1.6.2
   3,5-diiodo-L-thyronine-4-O-sulfate + H2O → 3,5-diiodo-L-thyronine + H+ + sulfate  (cytosol)
   Genes: STS
   Evidence: PMID 3988241, 8767510, 2765556, 7263841, 11861502

105. MAR06850, EC 2.8.2.-
   3-monoiodo-L-thyronine + PAPS → 3-monoiodo-L-thyronine-4-O-sulfate + H+ + PAP  (cytosol)
   Genes: SULT1B1 or SULT1C2
   Evidence: PMID 10199779, 9463486, 8767510, 11397879, 12039030

106. MAR06851, EC 3.1.6.2
   3-monoiodo-L-thyronine-4-O-sulfate + H2O → 3-monoiodo-L-thyronine + H+ + sulfate  (cytosol)
   Genes: STS
   Evidence: PMID 3988241, 8767510, 2765556, 7263841, 11861502

Genes: PAH, IDO1, TDO2, IDO2, AFMID, KYNU, KMO, AADAT, KYAT3, KYAT1, ACMSD, GCDH, DDC, AOC1, MAOB, MAOA, ALDH3A2, ALDH2, ALDH1B1, ALDH9A1, ALDH7A1, GOT1, GOT2, TAT, HPD, TH, TYR, COMT, LRRC51, TOMT, DBH, PNMT, ALDH3B1, ALDH3A1, ALDH3B2, ALDH1A3, ADHFE1, ADH6, ADH1A, ADH7, ADH1B, ADH5, ADH4, ADH1C, AOC3, AOC2, IL4I1, HGD, GSTZ1, FAH, PRDX6, EPX, PXDN, PXDNL, LPO, MGST1, GSTO2, GSTP1, MGST2, GSTT2, GSTT2B, GSTM1, GSTM5, GSTM3, MGST3, GSTO1, HPGDS, GSTM4, GSTA4, GSTA3, GSTA5, GSTK1, GSTM2, GSTA1, GSTA2, MPO, TPO, CRYZ, DIO3, DIO2, DIO1, NDST1, UST, CHST10, CHST8, SULT4A1, CHST5, HS6ST1, NDST4, CHST4, CHST7, HS2ST1, CHST9, GAL3ST2, NDST3, NDST2, HS6ST2, SULT1B1, CHST2, GAL3ST3, CHST6, HS6ST3, GAL3ST4, SULT1C4, SULT1C2, STS, DCT, FAAH2, GLYAT

Subsystem: Phenylalanine, tyrosine and tryptophan biosynthesis